One carbon pool by folate - Pseudomonas aeruginosa PAO581
KEGG pathway paeo00670
Organism: Pseudomonas aeruginosa PAO581 (Prokaryotes > Bacteria > other Gammaproteobacteria > Pseudomonas)
Derived from the reference map by orthology, which does not show that the pathway is active here.
Class: Metabolism > Metabolism of cofactors and vitamins

[C1-unit interconversion, prokaryotes (module M00140, partly present)]
1. Tetrahydrofolate <=> 5,10-Methylenetetrahydrofolate. 5,10-Methylenetetrahydrofolate + Glycine + H2O <=> Tetrahydrofolate + L-Serine (R00945, EC 2.1.2.1). Catalysed by glycine hydroxymethyltransferase: glyA2 (M801_4619), M801_5466.
2. 5,10-Methylenetetrahydrofolate <=> 5,10-Methenyltetrahydrofolate. 5,10-Methylenetetrahydrofolate + NADP+ <=> 5,10-Methenyltetrahydrofolate + NADPH (R01220, EC 1.5.1.5). Catalysed by methylenetetrahydrofolate dehydrogenase (NADP+) / methenyltetrahydrofolate cyclohydrolase: M801_1843.
3. 5,10-Methenyltetrahydrofolate <=> 10-Formyltetrahydrofolate. 5,10-Methenyltetrahydrofolate + H2O <=> 10-Formyltetrahydrofolate + H+ (R01655, EC 3.5.4.9). Catalysed by methylenetetrahydrofolate dehydrogenase (NADP+) / methenyltetrahydrofolate cyclohydrolase: M801_1843.
4. 10-Formyltetrahydrofolate <=> Tetrahydrofolate. Reaction R00943. No gene is listed for this step.

[Further reactions]
- 5-Methyltetrahydrofolate <=> Tetrahydrofolate. 5-Methyltetrahydrofolate + L-Homocysteine <=> Tetrahydrofolate + L-Methionine (R00946, EC 2.1.1.13). Catalysed by 5-methyltetrahydrofolate--homocysteine methyltransferase: metH (M801_1899).
- Tetrahydrofolate <=> 5,10-Methylenetetrahydrofolate. [Protein]-S8-aminomethyldihydrolipoyllysine + Tetrahydrofolate <=> Dihydrolipoylprotein + 5,10-Methylenetetrahydrofolate + Ammonia (R04125, EC 2.1.2.10). Catalysed by glycine cleavage system T protein (aminomethyltransferase): gcvT (M801_5258).
- 5,10-Methylenetetrahydrofolate <=> Dihydrofolate. dUMP + 5,10-Methylenetetrahydrofolate <=> Dihydrofolate + dTMP (R02101, EC 2.1.1.45). Catalysed by thymidylate synthase: thyA (M801_351).
- Dihydrofolate <=> Tetrahydrofolate. Tetrahydrofolate + NAD+ <=> Dihydrofolate + NADH + H+ (R00936, EC 1.5.1.3). Catalysed by dihydrofolate reductase: M801_359; dihydromonapterin reductase / dihydrofolate reductase: M801_3424.
- Dihydrofolate <=> Tetrahydrofolate. Tetrahydrofolate + NADP+ <=> Dihydrofolate + NADPH + H+ (R00939, EC 1.5.1.3). Catalysed by dihydrofolate reductase: M801_359; dihydromonapterin reductase / dihydrofolate reductase: M801_3424.
- 5,10-Methylenetetrahydrofolate => 5-Methyltetrahydrofolate. 5-Methyltetrahydrofolate + NAD+ <=> 5,10-Methylenetetrahydrofolate + NADH + H+ (R07168, EC 1.5.1.54). Catalysed by methylenetetrahydrofolate reductase (NADH): metF (M801_441).
- 5,10-Methenyltetrahydrofolate => Folinic acid. Folinic acid <=> 5,10-Methenyltetrahydrofolate + H2O (R02300, EC 2.1.2.10). Catalysed by glycine cleavage system T protein (aminomethyltransferase): gcvT.
- Folinic acid => 5,10-Methenyltetrahydrofolate. ATP + Folinic acid + H+ <=> ADP + Orthophosphate + 5,10-Methenyltetrahydrofolate (R02301, EC 6.3.3.2). Catalysed by 5-formyltetrahydrofolate cyclo-ligase: M801_5271.
- 5,10-Methenyltetrahydrofolate => Tetrahydrofolate. 5'-Phosphoribosylglycinamide + 5,10-Methenyltetrahydrofolate + H2O <=> 5'-Phosphoribosyl-N-formylglycinamide + Tetrahydrofolate (R04326, EC 2.1.2.2). Catalysed by phosphoribosylglycinamide formyltransferase 1: purN (M801_977).
- 10-Formyltetrahydrofolate => Tetrahydrofolate. 10-Formyltetrahydrofolate + H2O <=> Formate + Tetrahydrofolate (R00944, EC 3.5.1.10). Catalysed by formyltetrahydrofolate deformylase: M801_5471, purU (M801_4322).
- 10-Formyltetrahydrofolate => Tetrahydrofolate. L-Methionyl-tRNA + 10-Formyltetrahydrofolate <=> Tetrahydrofolate + N-Formylmethionyl-tRNA (R03940, EC 2.1.2.9). Catalysed by methionyl-tRNA formyltransferase: fmt (M801_18).
- 10-Formyltetrahydrofolate <=> Tetrahydrofolate. 10-Formyltetrahydrofolate + 5'-Phosphoribosylglycinamide <=> Tetrahydrofolate + 5'-Phosphoribosyl-N-formylglycinamide (R04325, EC 2.1.2.2). Catalysed by phosphoribosylglycinamide formyltransferase 1: purN.
- 10-Formyltetrahydrofolate <=> Tetrahydrofolate. 10-Formyltetrahydrofolate + 1-(5'-Phosphoribosyl)-5-amino-4-imidazolecarboxamide <=> Tetrahydrofolate + 1-(5'-Phosphoribosyl)-5-formamido-4-imidazolecarboxamide (R04560, EC 2.1.2.3). Catalysed by phosphoribosylaminoimidazolecarboxamide formyltransferase / IMP cyclohydrolase: purH (M801_4889).
- Folate => Tetrahydrofolate. Tetrahydrofolate + 2 NAD+ <=> Folate + 2 NADH + 2 H+ (R00937, EC 1.5.1.3). Catalysed by dihydrofolate reductase: M801_359.
- Folate => Tetrahydrofolate. Tetrahydrofolate + 2 NADP+ <=> Folate + 2 NADPH + 2 H+ (R00940, EC 1.5.1.3). Catalysed by dihydrofolate reductase: M801_359.
- Folate <=> Dihydrofolate. Dihydrofolate + NAD+ <=> Folate + NADH + H+ (R02235, EC 1.5.1.3). Catalysed by dihydrofolate reductase: M801_359.
- Folate <=> Dihydrofolate. Dihydrofolate + NADP+ <=> Folate + NADPH + H+ (R02236, EC 1.5.1.3). Catalysed by dihydrofolate reductase: M801_359.

[Modules complete in this genome]
- Tetrahydrofolate biosynthesis, GTP => THF (M00126)
- Cysteine biosynthesis, homocysteine + serine => cysteine (M00338)
- Betaine biosynthesis, choline => betaine (M00555)
- Glycine cleavage system (M00621)
